One subsystem of MAG1 (Sahak212/metabolic_models), a genome-scale metabolic model of an organism or community that the file does not name: 3 reactions and 2 genes.

- Maltose <=> TRHL in the cytosol. Maltose alpha-D-glucosylmutase (EC 5.4.99.16), encoded by gnl_Prokka_MAG1_2_18659_17451 or gnl_Prokka_MAG1_2_1507461_1508651.
- alpha-Maltose <=> TRHL in the cytosol. Maltose alpha-D-glucosylmutase (EC 5.4.99.16), encoded by gnl_Prokka_MAG1_2_18659_17451 or gnl_Prokka_MAG1_2_1507461_1508651.
- beta-Maltose <=> TRHL in the cytosol. Maltose alpha-D-glucosylmutase (EC 5.4.99.16), encoded by gnl_Prokka_MAG1_2_18659_17451 or gnl_Prokka_MAG1_2_1507461_1508651.

Genes: gnl_Prokka_MAG1_2_18659_17451, gnl_Prokka_MAG1_2_1507461_1508651

Subsystem: trehalose biosynthesis IV